# Cardiolipin Biosynthesis CL(16:0/16:1(9Z)/18:1(11Z)/20:1(13Z)) (SMP0011707, PW012565)

Organism: Saccharomyces cerevisiae
Category: Metabolic

## Summary
The biosynthesis of cardiolipin (CL) begins in the endoplasmic reticulum. Glycerone phosphate interacts with an NADPH resulting in the release of NADP and glycerol 3-phosphate. Glycerol 3-phosphate reacts with glycerol-3-phosphate O-acyltransferase resulting in the release of 1-acyl-sn-glycerol 3-phosphate (lysophosphatidic acid or LysoPA). The resulting compound reacts with an acyl-CoA via lysophosphatidate acyltransferase, resulting in the release of a phosphatidic acid (PA or 1,2-diacyl-sn-glycerol 3-phosphate). Phosphatidic acid is transported to the mitochondrial outer membrane. Once in, it gets transported into the mitochondrial inner membrane. The phosphatidic acid reacts with cytidine triphosphate through a phosphatidate cytidyltransferase resulting in the release of a CDP-diacylglycerol (CDP-DG). The resulting compound reacts with a glycerol 3-phosphate through a CDP-diacylglycerol-glycerol-3-phosphate 3-phosphatidyltransferase resulting in the release of cytidine monophosphate and phosphatidylglycerophosphate (PGP). PGP reacts with phosphatidylglycerophosphatase GEP4 resulting in the release of phosphatidylglycerol (PG). PG reacts with a CDP-DG through a cardiolipin synthase resulting in the release of CL and cytidine monophosphate. Cardiolipin remodelling begins with the removal of an acyl chain to form 1-monolysocardiolipin (1-MLCL) via the lipase Cld1p. This is followed by the enzyme Taz1p transferring an acyl chain from a phospholipid (e.g. phosphatidylcholine) to reform cardiolipin.

## Proteins
Glycerol-3-phosphate O-acyltransferase 2 (GPT2, P36148); Glycerol-3-phosphate O-acyltransferase 1 (SCT1, P32784); acyl-CoA:lyso-phospholipid acyltransferase (ALE1, Q08548); Probable 1-acyl-sn-glycerol-3-phosphate acyltransferase (SLC1, P33333); Lipase 4 (TGL4, P36165); Lysophosphatidic acid:oleoyl-CoA acyltransferase 1 (LOA1, Q06508); Lipase 5 (TGL5, Q12043); CDP-diacylglycerol--glycerol-3-phosphate 3-phosphatidyltransferase (PGS1, P25578); Phosphatidate cytidylyltransferase, mitochondrial (TAM41, P53230); Phosphatidylglycerophosphatase GEP4, mitochondrial (GEP4, P38812); Protein UPS1, mitochondrial (UPS1, Q05776); Mitochondrial distribution and morphology protein 34 (MDM34, P53083); Phosphatidate cytidylyltransferase (CDS1, P38221); Mitochondrial distribution and morphology protein 35 (MDM35, O60200); Maintenance of mitochondrial morphology protein 1 (MMM1, P41800); Mitochondrial distribution and morphology protein 10 (MDM10, P18409); Mitochondrial distribution and morphology protein 12 (MDM12, Q92328); Cardiolipin synthase (CMP-forming) (CRD1, Q07560); lipase Cldp1 (CENPK1137D_3078, N1P9W4); transacylase Taz1p (CENPK1137D_1833, N1NWI7)

## Metabolites
(2E)-Hexadecenoyl-CoA; 1-MLCL(0:0/16:0/16:0/16:0); 1-palmitoylglycerol 3-phosphate; 2-MLCL(16:0/16:0/16:0/0:0); CDP-DG(16:0/16:1(9Z)); CDP-DG(18:1(11Z)/20:1(13Z)); CL(16:0/16:1(9Z)/18:1(11Z)/20:1(13Z)); Coenzyme A; Cytidine monophosphate; Cytidine triphosphate; Glycerol 3-phosphate; Glycerone phosphate; Hydrogen Ion; NADP; NADPH; PA(16:0/16:1(9Z)); PG(16:0/16:1(9Z)); PGP(16:0/16:1(9Z)); Palmityl-CoA; Phosphate; Pyrophosphate; Water

## Steps
1. Hydrogen Ion + Glycerone phosphate + NADPH => NADP + Glycerol 3-phosphate
2. (2E)-Hexadecenoyl-CoA + Glycerol 3-phosphate => Coenzyme A + 1-palmitoylglycerol 3-phosphate; catalysed by Glycerol-3-phosphate O-acyltransferase (GPT2, SCT1)
3. Palmityl-CoA + 1-palmitoylglycerol 3-phosphate => Coenzyme A + PA(16:0/16:1(9Z)); catalysed by oleoyl-CoA: lysophosphatidate acyltransferase (LOA1, ALE1, TGL4, SLC1, TGL5)
4. Transport: PA(16:0/16:1(9Z)) [Mitochondrial Outer Membrane] => PA(16:0/16:1(9Z)) [Inner Membrane]; transporter: Ups1/Mdm35p heterodimer (UPS1, MDM35)
5. Transport: PA(16:0/16:1(9Z)) [Endoplasmic Reticulum] => PA(16:0/16:1(9Z)) [Mitochondrial Outer Membrane]; transporter: ERMES COMPLEX (MMM1, MDM12, MDM10, MDM34)
6. PA(16:0/16:1(9Z)) + Cytidine triphosphate + Hydrogen Ion => CDP-DG(16:0/16:1(9Z)) + Pyrophosphate; catalysed by Phosphatidate cytidylyltransferase (CDS1, TAM41); EC 2.7.7.41
7. CDP-DG(16:0/16:1(9Z)) + Glycerol 3-phosphate => PGP(16:0/16:1(9Z)) + Cytidine monophosphate + Hydrogen Ion; catalysed by CDP-diacylglycerol--glycerol-3-phosphate 3-phosphatidyltransferase (PGS1); EC 2.7.8.5
8. PGP(16:0/16:1(9Z)) + Water => PG(16:0/16:1(9Z)) + Phosphate; catalysed by Phosphatidylglycerophosphatase GEP4, mitochondrial (GEP4); EC 3.1.3.27
9. PG(16:0/16:1(9Z)) + CDP-DG(18:1(11Z)/20:1(13Z)) => Cytidine monophosphate + CL(16:0/16:1(9Z)/18:1(11Z)/20:1(13Z)) + Hydrogen Ion; catalysed by Cardiolipin synthase (CMP-forming) (CRD1); EC 2.7.8.41
10. CL(16:0/16:1(9Z)/18:1(11Z)/20:1(13Z)) => CL(16:0/16:1(9Z)/18:1(11Z)/20:1(13Z)) (the change is not specified)
11. CL(16:0/16:1(9Z)/18:1(11Z)/20:1(13Z)) => 1-MLCL(0:0/16:0/16:0/16:0); catalysed by lipase Cldp1 (CENPK1137D_3078)
12. 1-MLCL(0:0/16:0/16:0/16:0) => 2-MLCL(16:0/16:0/16:0/0:0)
13. 2-MLCL(16:0/16:0/16:0/0:0) => 2-MLCL(16:0/16:0/16:0/0:0) (the change is not specified)
14. 2-MLCL(16:0/16:0/16:0/0:0) => CL(16:0/16:1(9Z)/18:1(11Z)/20:1(13Z)); catalysed by transacylase Taz1p (CENPK1137D_1833)

## References
PMID 24184646